Biosynthesis of secondary metabolites - Streptococcus thermophilus CNRZ1066 (part 2 of 2)
KEGG pathway stc01110
Organism: Streptococcus thermophilus CNRZ1066 (Prokaryotes > Bacteria > Bacilli > Streptococcus)
The steps and any description are KEGG's general ones. This genome's genes are matched to them by orthology.

[Further reactions]
- 2-Oxoglutarate <=> Succinyl-CoA. 2-Oxoglutarate + CoA + NAD+ <=> Succinyl-CoA + CO2 + NADH + H+ (R08549, EC 1.2.1.105). Catalysed by dihydrolipoyl dehydrogenase: acoL.
- L-Glutamate <=> L-Glutamyl 5-phosphate. ATP + L-Glutamate <=> ADP + L-Glutamyl 5-phosphate (R00239, EC 2.7.2.11). Catalysed by glutamate 5-kinase: proB (str1711).
- L-Glutamate <=> N-Acetyl-L-glutamate. Acetyl-CoA + L-Glutamate <=> CoA + N-Acetyl-L-glutamate (R00259, EC 2.3.1.1). Catalysed by glutamate N-acetyltransferase / amino-acid N-acetyltransferase: argJ (str0465).
- N-Acetyl-L-glutamate <=> N-Acetyl-L-glutamate 5-phosphate. ATP + N-Acetyl-L-glutamate <=> ADP + N-Acetyl-L-glutamate 5-phosphate (R02649, EC 2.7.2.8). Catalysed by acetylglutamate kinase: argB (str0466).
- 3-Phospho-D-glycerate <=> 3-Phospho-D-glyceroyl phosphate. ATP + 3-Phospho-D-glycerate <=> ADP + 3-Phospho-D-glyceroyl phosphate (R01512, EC 2.7.2.3). Catalysed by phosphoglycerate kinase: pgk (str1782).
- 3-Phospho-D-glycerate <=> 3-Phosphonooxypyruvate. 3-Phospho-D-glycerate + NAD+ <=> 3-Phosphonooxypyruvate + NADH + H+ (R01513, EC 1.1.1.95). Catalysed by D-3-phosphoglycerate dehydrogenase / 2-oxoglutarate reductase: serA (str1527).
- L-Serine <=> Pyruvate. L-Serine <=> Pyruvate + Ammonia (R00220, EC 4.3.1.17, 4.3.1.19). Catalysed by L-serine dehydratase: sdaB (str1316), sdaA (str1317); threonine dehydratase: ilvA (str0150).
- L-Serine <=> O-Phospho-L-serine. O-Phospho-L-serine + H2O <=> L-Serine + Orthophosphate (R00582, EC 3.1.3.3). Catalysed by phosphoserine phosphatase: serB (str1519).
- O-Phospho-L-serine <=> 3-Phosphonooxypyruvate. O-Phospho-L-serine + 2-Oxoglutarate <=> 3-Phosphonooxypyruvate + L-Glutamate (R04173, EC 2.6.1.52). Catalysed by phosphoserine aminotransferase: serC (str1529).
- L-Cystathionine <=> L-Homocysteine. L-Cystathionine + H2O <=> L-Homocysteine + Ammonia + Pyruvate (R01286, EC 4.4.1.13). Catalysed by cysteine-S-conjugate beta-lyase: metB2 (str0847); cysteine-S-conjugate beta-lyase: str0353.
- 2-(2'-Methylthio)ethylmalic acid <=> 3-(2'-Methylthio)ethylmalic acid (R08620, EC 4.2.1.170). Catalysed by 3-isopropylmalate/(R)-2-methylmalate dehydratase large subunit: leuC.
- 2-Oxo-5-methylthiopentanoic acid <=> Homomethionine. 2-Oxo-5-methylthiopentanoic acid + L-Amino acid <=> Homomethionine + 2-Oxo acid (R08622, EC 2.6.1.-). Catalysed by branched-chain amino acid aminotransferase: bcaT.
- L-Homocysteine <=> L-Methionine. 5-Methyltetrahydropteroyltri-L-glutamate + L-Homocysteine <=> Tetrahydropteroyltri-L-glutamate + L-Methionine (R04405, EC 2.1.1.14). Catalysed by 5-methyltetrahydropteroyltriglutamate--homocysteine methyltransferase: metE (str0785).
- L-Homocysteine <=> L-Methionine. S-Methyl-L-methionine + L-Homocysteine <=> 2 L-Methionine (R11063, EC 2.1.1.10). Catalysed by homocysteine S-methyltransferase: mmuM (str0584).
- D-Glycerate <=> 2-Phospho-D-glycerate. D-Glycerate + ATP <=> 2-Phospho-D-glycerate + ADP (R08572, EC 2.7.1.165). Catalysed by glycerate 2-kinase: grk (str0633).
- 2-Phospho-D-glycerate <=> Phosphoenolpyruvate. 2-Phospho-D-glycerate <=> Phosphoenolpyruvate + H2O (R00658, EC 4.2.1.11). Catalysed by enolase 1/2/3: eno (str0635).
- 2-Phospho-D-glycerate <=> 3-Phospho-D-glycerate (R01518, EC 5.4.2.11). Catalysed by 2,3-bisphosphoglycerate-dependent phosphoglycerate mutase: gpmA (str1204).
- Ammonia <=> L-Glutamine. L-Glutamine + H2O <=> L-Glutamate + Ammonia (R00256, EC 6.3.5.5). Catalysed by carbamoyl-phosphate synthase large subunit: carB; carbamoyl-phosphate synthase small subunit: carA.
- L-Proline <=> (S)-1-Pyrroline-5-carboxylate. L-Proline + NAD+ <=> (S)-1-Pyrroline-5-carboxylate + NADH + H+ (R01248, EC 1.5.1.2). Catalysed by pyrroline-5-carboxylate reductase: proC (str1852).
- L-Proline <=> (S)-1-Pyrroline-5-carboxylate. L-Proline + NADP+ <=> (S)-1-Pyrroline-5-carboxylate + NADPH + H+ (R01251, EC 1.5.1.2). Catalysed by pyrroline-5-carboxylate reductase: proC.
- Phosphatidate <=> CDP-diacylglycerol. CTP + Phosphatidate <=> Diphosphate + CDP-diacylglycerol (R01799, EC 2.7.7.41). Catalysed by phosphatidate cytidylyltransferase: cdsA (str0198).
- Phosphatidate <=> 1-Acyl-sn-glycerol 3-phosphate. Phosphatidate + CoA <=> 1-Acyl-sn-glycerol 3-phosphate + Acyl-CoA (R02241, EC 2.3.1.51). Catalysed by 1-acyl-sn-glycerol-3-phosphate acyltransferase: str1563.
- 1,2-Diacyl-sn-glycerol <=> Phosphatidate. ATP + 1,2-Diacyl-sn-glycerol <=> ADP + Phosphatidate (R02240, EC 2.7.1.107). Catalysed by diacylglycerol kinase (ATP): str1553.
- ADP <=> ATP. ATP + NDP <=> ADP + Nucleoside triphosphate (R00331, EC 2.7.4.6). Catalysed by nucleoside-diphosphate kinase: ndk (str0906).
- L-Glutamate 5-semialdehyde <=> L-Glutamyl 5-phosphate. L-Glutamate 5-semialdehyde + Orthophosphate + NADP+ <=> L-Glutamyl 5-phosphate + NADPH + H+ (R03313, EC 1.2.1.41). Catalysed by glutamate-5-semialdehyde dehydrogenase: proA (str1710).
- N-Acetyl-L-glutamate 5-semialdehyde <=> N-Acetyl-L-glutamate 5-phosphate. N-Acetyl-L-glutamate 5-semialdehyde + Orthophosphate + NADP+ <=> N-Acetyl-L-glutamate 5-phosphate + NADPH + H+ (R03443, EC 1.2.1.38). Catalysed by N-acetyl-gamma-glutamyl-phosphate reductase: argC (str0464).
- sn-Glycerol 3-phosphate <=> Glycerone phosphate. sn-Glycerol 3-phosphate + NAD+ <=> Glycerone phosphate + NADH + H+ (R00842, EC 1.1.1.94). Catalysed by glycerol-3-phosphate dehydrogenase (NAD(P)+): gpsA (str1832).
- sn-Glycerol 3-phosphate <=> Glycerone phosphate. sn-Glycerol 3-phosphate + NADP+ <=> Glycerone phosphate + NADPH + H+ (R00844, EC 1.1.1.94). Catalysed by glycerol-3-phosphate dehydrogenase (NAD(P)+): gpsA.
- sn-Glycerol 3-phosphate <=> 1-Acyl-sn-glycerol 3-phosphate. Acyl phosphate + sn-Glycerol 3-phosphate <=> 1-Acyl-sn-glycerol 3-phosphate + Orthophosphate (R12241, EC 2.3.1.275). Catalysed by acyl phosphate:glycerol-3-phosphate acyltransferase: str0587.
- D-Ribulose 5-phosphate <=> D-Xylulose 5-phosphate (R01529, EC 5.1.3.1). Catalysed by ribulose-phosphate 3-epimerase: rpe (str1797).
- D-Fructose 6-phosphate <=> D-Fructose 1,6-bisphosphate. ATP + D-Fructose 6-phosphate <=> ADP + D-Fructose 1,6-bisphosphate (R00756, EC 2.7.1.11). Catalysed by 6-phosphofructokinase 1: pfk (str1197).
- D-Fructose 1,6-bisphosphate <=> Glycerone phosphate + D-Glyceraldehyde 3-phosphate (R01068, EC 4.1.2.13). Catalysed by fructose-bisphosphate aldolase, class II: fba (str1899).
- D-Glyceraldehyde 3-phosphate <=> Glycerone phosphate (R01015, EC 5.3.1.1). Catalysed by triosephosphate isomerase (TIM): tpi (str0488).
- D-Glyceraldehyde 3-phosphate <=> 3-Phospho-D-glyceroyl phosphate. D-Glyceraldehyde 3-phosphate + Orthophosphate + NAD+ <=> 3-Phospho-D-glyceroyl phosphate + NADH + H+ (R01061, EC 1.2.1.12). Catalysed by glyceraldehyde 3-phosphate dehydrogenase (phosphorylating): gapA1 (str1788).
- D-Glyceraldehyde 3-phosphate + D-Fructose 6-phosphate <=> D-Erythrose 4-phosphate + D-Xylulose 5-phosphate. D-Fructose 6-phosphate + D-Glyceraldehyde 3-phosphate <=> D-Erythrose 4-phosphate + D-Xylulose 5-phosphate (R01067, EC 2.2.1.1). Catalysed by transketolase: tkt (str0312).
- D-Glyceraldehyde 3-phosphate + Sedoheptulose 7-phosphate <=> D-Xylulose 5-phosphate + D-Ribose 5-phosphate. Sedoheptulose 7-phosphate + D-Glyceraldehyde 3-phosphate <=> D-Ribose 5-phosphate + D-Xylulose 5-phosphate (R01641, EC 2.2.1.1). Catalysed by transketolase: tkt.
- D-Ribose 5-phosphate <=> 5-Phospho-alpha-D-ribose 1-diphosphate. ATP + D-Ribose 5-phosphate <=> AMP + 5-Phospho-alpha-D-ribose 1-diphosphate (R01049, EC 2.7.6.1). Catalysed by ribose-phosphate pyrophosphokinase: prsA1 (str0023), prsA2 (str1460).
- D-Ribose 5-phosphate <=> D-Ribulose 5-phosphate (R01056, EC 5.3.1.6). Catalysed by ribose 5-phosphate isomerase A: rpiA (str1121).
- 2-Oxoadipate <=> Glutaryl-CoA. 2-Oxoadipate + CoA + NAD+ <=> Glutaryl-CoA + CO2 + NADH + H+ (R01933, EC 1.2.1.-). Catalysed by dihydrolipoyl dehydrogenase: acoL.
- Indole <=> L-Tryptophan. L-Serine + Indole <=> L-Tryptophan + H2O (R00674, EC 4.2.1.20). Catalysed by tryptophan synthase alpha chain: trpA; tryptophan synthase beta chain: trpB.
- Agmatine <=> Putrescine. Agmatine + H2O <=> Putrescine + Urea (R01157, EC 3.5.3.11). Catalysed by agmatinase: speB (str0921).
- Prephenate <=> 3-(4-Hydroxyphenyl)pyruvate. Prephenate + NAD+ <=> 3-(4-Hydroxyphenyl)pyruvate + CO2 + NADH + H+ (R01728, EC 1.3.1.12). Catalysed by prephenate dehydrogenase: tyrA (str0642).
- Isocitrate <=> Oxalosuccinate. Isocitrate + NADP+ <=> Oxalosuccinate + NADPH + H+ (R01899, EC 1.1.1.42). Catalysed by isocitrate dehydrogenase: icd (str1266).
- Oxalosuccinate <=> 2-Oxoglutarate. Oxalosuccinate <=> 2-Oxoglutarate + CO2 (R00268, EC 1.1.1.42). Catalysed by isocitrate dehydrogenase: icd.
- D-Glucose 1-phosphate <=> alpha-D-Glucose 6-phosphate (R00959, EC 5.4.2.2). Catalysed by phosphoglucomutase: pgmA (str0787).
- alpha-D-Glucose 6-phosphate <=> beta-D-Glucose 6-phosphate (R02739, EC 5.3.1.9). Catalysed by glucose-6-phosphate isomerase: pgi (str0194).
- alpha-D-Glucose 6-phosphate <=> beta-D-Fructose 6-phosphate (R02740, EC 5.3.1.9). Catalysed by glucose-6-phosphate isomerase: pgi.
- alpha-D-Glucose 6-phosphate <=> D-Fructose 6-phosphate (R13199, EC 5.3.1.9). Catalysed by glucose-6-phosphate isomerase: pgi.
- D-Glucose 1-phosphate <=> D-Glucose 6-phosphate (R08639, EC 5.4.2.2). Catalysed by phosphoglucomutase: pgmA.
- D-Glucose 6-phosphate <=> D-Glucose. ATP + D-Glucose <=> ADP + D-Glucose 6-phosphate (R00299, EC 2.7.1.2). Catalysed by glucokinase: glcK (str0728).
- D-Glucose 6-phosphate <=> D-Fructose 6-phosphate (R00771, EC 5.3.1.9). Catalysed by glucose-6-phosphate isomerase: pgi.
- 1D-myo-Inositol 3-phosphate <=> myo-Inositol. 1D-myo-Inositol 3-phosphate + H2O <=> myo-Inositol + Orthophosphate (R01187, EC 3.1.3.25). Catalysed by myo-inositol-1(or 4)-monophosphatase: suhB (str0999).
- Starch <=> D-Glucose 1-phosphate. Starch + Orthophosphate <=> Amylose + D-Glucose 1-phosphate (R02111, EC 2.4.1.1). Catalysed by glycogen phosphorylase: glgP (str1012); 4-alpha-glucanotransferase: malQ (str1013); pullulanase: str1032.
- Starch <=> Maltose + Dextrin. Starch <=> Dextrin + Maltose (R02112, EC 3.2.1.1). Catalysed by alpha-amylase: amyL (str1542).
- Maltodextrin <=> Maltose. Maltodextrin + H2O <=> Maltose (R11262, EC 3.2.1.1). Catalysed by alpha-amylase: amyL.
- L-Homoserine <=> O-Succinyl-L-homoserine. Succinyl-CoA + L-Homoserine <=> CoA + O-Succinyl-L-homoserine (R01777, EC 2.3.1.46). Catalysed by homoserine O-succinyltransferase/O-acetyltransferase: metA (str1222).
- O-Succinyl-L-homoserine <=> Succinate + L-Cystathionine. O-Succinyl-L-homoserine + L-Cysteine <=> L-Cystathionine + Succinate (R03260, EC 2.5.1.48). Catalysed by cystathionine gamma-synthase: metB1 (str0352).
- L-Threonine <=> 2-Oxobutanoate. L-Threonine <=> 2-Oxobutanoate + Ammonia (R00996, EC 4.3.1.19). Catalysed by threonine dehydratase: ilvA.
- Fe-coproporphyrin III <=> Coproporphyrin III. Fe-coproporphyrin III + 2 H+ <=> Coproporphyrin III + Fe2+ (R11329, EC 4.99.1.9). Catalysed by protoporphyrin/coproporphyrin ferrochelatase: str0934, str0935.
- Aminofructose 6-phosphate <=> Iminoerythrose 4-phosphate. Aminofructose 6-phosphate + D-Ribose 5-phosphate <=> Iminoerythrose 4-phosphate + Sedoheptulose 7-phosphate (R06590, EC 2.2.1.1). Catalysed by transketolase: tkt.
- AMP <=> ADP. ATP + AMP <=> 2 ADP (R00127, EC 2.7.4.3). Catalysed by adenylate kinase: adk (str1913).
- IMP <=> 1-(5'-Phosphoribosyl)-5-formamido-4-imidazolecarboxamide. IMP + H2O <=> 1-(5'-Phosphoribosyl)-5-formamido-4-imidazolecarboxamide (R01127, EC 3.5.4.10). Catalysed by phosphoribosylaminoimidazolecarboxamide formyltransferase / IMP cyclohydrolase: purH (str0035).
- IMP <=> Xanthosine 5'-phosphate. IMP + NAD+ + H2O <=> Xanthosine 5'-phosphate + NADH + H+ (R01130, EC 1.1.1.205). Catalysed by IMP dehydrogenase: guaB (str2016).
- Xanthosine 5'-phosphate <=> Xanthine. Xanthosine 5'-phosphate + Diphosphate <=> Xanthine + 5-Phospho-alpha-D-ribose 1-diphosphate (R02142, EC 2.4.2.22, 2.4.2.8). Catalysed by hypoxanthine phosphoribosyltransferase: hpt (str0011); xanthine phosphoribosyltransferase: xpt (str1337).
- Xanthosine 5'-phosphate <=> Xanthosine. Xanthosine 5'-phosphate + H2O <=> Xanthosine + Orthophosphate (R02719, EC 3.1.3.5). Catalysed by 5'-nucleotidase / UDP-sugar diphosphatase: str0979.
- Xanthosine <=> Xanthine. Xanthosine + Orthophosphate <=> Xanthine + alpha-D-Ribose 1-phosphate (R02297, EC 2.4.2.1). Catalysed by purine-nucleoside phosphorylase: punA (str1117); purine-nucleoside phosphorylase: deoD (str1113).
- L-Asparagine <=> L-Aspartate. ATP + L-Aspartate + Ammonia <=> AMP + Diphosphate + L-Asparagine (R00483, EC 6.3.1.1). Catalysed by aspartate--ammonia ligase: asnA (str0377).
- L-Asparagine <=> L-Aspartate. L-Asparagine + H2O <=> L-Aspartate + Ammonia (R00485, EC 3.5.1.1). Catalysed by L-asparaginase: ansB (str1724).
- (S)-Lactate <=> Pyruvate. (S)-Lactate + NAD+ <=> Pyruvate + NADH + H+ (R00703, EC 1.1.1.27). Catalysed by L-lactate dehydrogenase: hdhL (str0644), ldh (str1280).
- Ethanol <=> Acetaldehyde. Ethanol + NAD+ <=> Acetaldehyde + NADH + H+ (R00754, EC 1.1.1.1). Catalysed by alcohol dehydrogenase: str0882; acetaldehyde dehydrogenase / alcohol dehydrogenase: str1881, str1882, str1884.
- 5-Phosphoribosylamine <=> 5-Phospho-alpha-D-ribose 1-diphosphate. 5-Phosphoribosylamine + Diphosphate + L-Glutamate <=> L-Glutamine + 5-Phospho-alpha-D-ribose 1-diphosphate + H2O (R01072, EC 2.4.2.14). Catalysed by amidophosphoribosyltransferase: purF (str0032).
- L-Leucine <=> 4-Methyl-2-oxopentanoate. L-Leucine + 2-Oxoglutarate <=> 4-Methyl-2-oxopentanoate + L-Glutamate (R01090, EC 2.6.1.42). Catalysed by branched-chain amino acid aminotransferase: bcaT.
- alpha-D-Glucose <=> beta-D-Glucose (R01602, EC 5.1.3.3). Catalysed by aldose 1-epimerase: galM (str1399).
- beta-D-Glucose <=> beta-D-Glucose 6-phosphate. ATP + beta-D-Glucose <=> ADP + beta-D-Glucose 6-phosphate (R01600, EC 2.7.1.2). Catalysed by glucokinase: glcK.
- Apo-[acyl-carrier protein] <=> Acyl-carrier protein. CoA + Apo-[acyl-carrier protein] <=> Adenosine 3',5'-bisphosphate + Acyl-carrier protein (R01625, EC 2.7.8.7). Catalysed by holo-[acyl-carrier protein] synthase: acpS (str1727).
- alpha-D-Glucose <=> alpha-D-Glucose 6-phosphate. ATP + alpha-D-Glucose <=> ADP + alpha-D-Glucose 6-phosphate (R01786, EC 2.7.1.2). Catalysed by glucokinase: glcK.
- N-Acetylornithine <=> N-Acetyl-L-glutamate 5-semialdehyde. N-Acetylornithine + 2-Oxoglutarate <=> N-Acetyl-L-glutamate 5-semialdehyde + L-Glutamate (R02283, EC 2.6.1.11). Catalysed by acetylornithine/N-succinyldiaminopimelate aminotransferase: argD (str0467).
- N6-Acetyl-LL-2,6-diaminoheptanedioate <=> LL-2,6-Diaminoheptanedioate. N6-Acetyl-LL-2,6-diaminoheptanedioate + H2O <=> Acetate + LL-2,6-Diaminoheptanedioate (R02733, EC 3.5.1.47). Catalysed by N-acetyldiaminopimelate deacetylase: hipO3 (str1838).
- (R,R)-Butane-2,3-diol <=> (R)-Acetoin. (R,R)-Butane-2,3-diol + NAD+ <=> (R)-Acetoin + NADH + H+ (R02946, EC 1.1.1.4). Catalysed by meso-butanediol dehydrogenase / (S,S)-butanediol dehydrogenase / diacetyl reductase: str0909.
- (S,S)-Butane-2,3-diol <=> (S)-Acetoin. (S,S)-Butane-2,3-diol + NAD+ <=> (S)-Acetoin + NADH + H+ (R03707, EC 1.1.1.76). Catalysed by meso-butanediol dehydrogenase / (S,S)-butanediol dehydrogenase / diacetyl reductase: str0909.
- 5-Phosphoribosylamine <=> 5'-Phosphoribosylglycinamide. ATP + 5-Phosphoribosylamine + Glycine <=> ADP + Orthophosphate + 5'-Phosphoribosylglycinamide (R04144, EC 6.3.4.13). Catalysed by phosphoribosylamine---glycine ligase: purD (str0040).
- 5'-Phosphoribosylglycinamide <=> 5'-Phosphoribosyl-N-formylglycinamide. 10-Formyltetrahydrofolate + 5'-Phosphoribosylglycinamide <=> Tetrahydrofolate + 5'-Phosphoribosyl-N-formylglycinamide (R04325, EC 2.1.2.2). Catalysed by phosphoribosylglycinamide formyltransferase 1: purN (str0034).
- 5'-Phosphoribosyl-N-formylglycinamide <=> 2-(Formamido)-N1-(5'-phosphoribosyl)acetamidine. ATP + 5'-Phosphoribosyl-N-formylglycinamide + L-Glutamine + H2O <=> ADP + Orthophosphate + 2-(Formamido)-N1-(5'-phosphoribosyl)acetamidine + L-Glutamate (R04463, EC 6.3.5.3). Catalysed by phosphoribosylformylglycinamidine synthase: purL (str0031).
- 2-(Formamido)-N1-(5'-phosphoribosyl)acetamidine <=> Aminoimidazole ribotide. ATP + 2-(Formamido)-N1-(5'-phosphoribosyl)acetamidine <=> ADP + Orthophosphate + Aminoimidazole ribotide (R04208, EC 6.3.3.1). Catalysed by phosphoribosylformylglycinamidine cyclo-ligase: purM (str0033).
- Aminoimidazole ribotide <=> 5-Carboxyamino-1-(5-phospho-D-ribosyl)imidazole. ATP + Aminoimidazole ribotide + HCO3- <=> ADP + Orthophosphate + 5-Carboxyamino-1-(5-phospho-D-ribosyl)imidazole (R07404, EC 6.3.4.18). Catalysed by 5-(carboxyamino)imidazole ribonucleotide synthase: purK (str0042).
- 5-Carboxyamino-1-(5-phospho-D-ribosyl)imidazole <=> 1-(5-Phospho-D-ribosyl)-5-amino-4-imidazolecarboxylate (R07405, EC 5.4.99.18). Catalysed by 5-(carboxyamino)imidazole ribonucleotide mutase: purE (str0041).
- 1-(5-Phospho-D-ribosyl)-5-amino-4-imidazolecarboxylate <=> 1-(5'-Phosphoribosyl)-5-amino-4-(N-succinocarboxamide)-imidazole. ATP + 1-(5-Phospho-D-ribosyl)-5-amino-4-imidazolecarboxylate + L-Aspartate <=> ADP + Orthophosphate + 1-(5'-Phosphoribosyl)-5-amino-4-(N-succinocarboxamide)-imidazole (R04591, EC 6.3.2.6). Catalysed by phosphoribosylaminoimidazole-succinocarboxamide synthase: purC (str0030).
- 1-(5'-Phosphoribosyl)-5-amino-4-(N-succinocarboxamide)-imidazole <=> 1-(5'-Phosphoribosyl)-5-amino-4-imidazolecarboxamide. 1-(5'-Phosphoribosyl)-5-amino-4-(N-succinocarboxamide)-imidazole <=> Fumarate + 1-(5'-Phosphoribosyl)-5-amino-4-imidazolecarboxamide (R04559, EC 4.3.2.2). Catalysed by adenylosuccinate lyase: purB1 (str0045), purB2 (str1345).
- 1-(5'-Phosphoribosyl)-5-amino-4-imidazolecarboxamide <=> 1-(5'-Phosphoribosyl)-5-formamido-4-imidazolecarboxamide. 10-Formyltetrahydrofolate + 1-(5'-Phosphoribosyl)-5-amino-4-imidazolecarboxamide <=> Tetrahydrofolate + 1-(5'-Phosphoribosyl)-5-formamido-4-imidazolecarboxamide (R04560, EC 2.1.2.3). Catalysed by phosphoribosylaminoimidazolecarboxamide formyltransferase / IMP cyclohydrolase: purH.
- N6-Acetyl-LL-2,6-diaminoheptanedioate <=> N-Acetyl-L-2-amino-6-oxopimelate. N6-Acetyl-LL-2,6-diaminoheptanedioate + 2-Oxoglutarate <=> N-Acetyl-L-2-amino-6-oxopimelate + L-Glutamate (R04467, EC 2.6.1.-). Catalysed by aminotransferase: araT (str0026).
- meso-2,3-Butanediol <=> (R)-Acetoin. meso-2,3-Butanediol + NAD+ <=> (R)-Acetoin + NADH + H+ (R10505, EC 1.1.1.-). Catalysed by meso-butanediol dehydrogenase / (S,S)-butanediol dehydrogenase / diacetyl reductase: str0909.
- UDP-glucose <=> D-Glucose 1-phosphate. UTP + D-Glucose 1-phosphate <=> Diphosphate + UDP-glucose (R00289, EC 2.7.7.9). Catalysed by UTP--glucose-1-phosphate uridylyltransferase: galU (str1833).
- D-Fructose <=> D-Fructose 6-phosphate. ATP + D-Fructose <=> ADP + D-Fructose 6-phosphate (R00760, EC 2.7.1.4). Catalysed by fructokinase: scrK (str1733).
- Sucrose <=> D-Fructose. Sucrose + H2O <=> D-Fructose + D-Glucose (R00801, EC 3.2.1.26). Catalysed by beta-fructofuranosidase: scrB (str1735).
- Enzyme N6-(dihydrolipoyl)lysine + NAD+ <=> Enzyme N6-(lipoyl)lysine + NADH + H+ (R07618, EC 1.8.1.4). Catalysed by dihydrolipoyl dehydrogenase: acoL.
- Sinigrin-6-phosphate + H2O <=> Allyl isothiocyanate + Sulfate + D-Glucose 6-phosphate (R13792, EC 3.2.1.86). Catalysed by 6-phospho-beta-glucosidase: str1064, str1065, str1066, str1067, str1630, str1631.

[Other genes on the map]
- plsX (str0028): fatty acid/phospholipid synthesis protein [K03621; EC 2.3.1.274]

[Modules complete in this genome]
- Valine/isoleucine biosynthesis, pyruvate => valine / 2-oxobutanoate => isoleucine (M00019)
- Cysteine biosynthesis, serine => cysteine (M00021)
- Tryptophan biosynthesis, chorismate => tryptophan (M00023)
- C10-C20 isoprenoid biosynthesis, bacteria (M00364)
- Threonine biosynthesis, aspartate => homoserine => threonine (M00018)
- Leucine biosynthesis, 2-oxoisovalerate => 2-oxoisocaproate (M00432)
- dTDP-L-Rha biosynthesis, Glc-1P => dTDP-L-Rha (M00793)
